KBase model GCF_000243155.2: D-Alanine metabolism
Organism: Desulfitobacterium dehalogenans ATCC 51507
3 reactions and 3 genes.
The model file names no subsystems; reactions are grouped by the subsystem or pathway that their identifiers have in BiGG, VMH, KEGG or MetaCyc, so a group may be only a fragment of its pathway.

- L-Alanine <-> D-Alanine in the cytosol. alanine racemase (EC 5.1.1.1), encoded by DESDE_RS20210 and DESDE_RS06220.
- 2-Oxoglutarate + D-Alanine <-> Pyruvate + D-Glutamate in the cytosol. D-Alanine:2-oxoglutarate aminotransferase (EC 2.6.1.21), encoded by DESDE_RS18490.
- ATP + 2 D-Alanine -> ADP + Phosphate + H+ + Ala-Ala in the cytosol. D-AlanineD-Alanine ligase (ADP-forming) (EC 6.3.2.4), no gene assigned.